One subsystem of Escherichia_coli_W3110_SEED_model (yw595/SEED), a genome-scale metabolic model of Escherichia coli str. K-12 substr. W3110: 3 reactions and 4 genes.

reaction | equation | compartment | EC | gene rule | PMID
glycine:lipoylprotein oxidoreductase (decarboxylating and | Glycine + H+ + Lipoylprotein => CO2 + S-Aminomethyldihydrolipoylprotein | cytosol | 1.4.4.2 | peg.2798 | -
S-aminomethyldihydrolipoylprotein:(6S)-tetrahydrofolate | Tetrahydrofolate + S-Aminomethyldihydrolipoylprotein => NH3 + 5-10-Methylenetetrahydrofolate + Dihydrolipolprotein | cytosol | 2.1.2.10 | peg.2799 and peg.2800 | -
dihydrolipoylprotein:NAD+ oxidoreductase | NAD + Dihydrolipolprotein <=> NADH + H+ + Lipoylprotein | cytosol | 1.8.1.4 | (peg.113) or (peg.2798 and peg.2799) | -

Subsystem: Glycine cleavage system